Peptidoglycan biosynthesis in Phocaeicola vulgatus
Subsystem of 821.4651 (emmamglass/PATHGENN), a genome-scale metabolic model of Phocaeicola vulgatus. It holds 6 reactions and 11 genes.
The model file names no subsystems; reactions are grouped by the subsystem or pathway that their identifiers have in BiGG, VMH, KEGG or MetaCyc, so a group may be only a fragment of its pathway.
Identifiers like bvu:BVU_1171 are KEGG genes, often of other species, which seem to stand in for this genome's matching genes.

reaction | equation | compartment | EC | gene rule | PMID
Undecaprenyl-diphosphate phosphohydrolase | Bactoprenyl diphosphate + H2O → Phosphate + 2 H+ + Undecaprenylphosphate | cytosol | 3.6.1.27 | bvu:BVU_1171 or ncu:F0U83_14790 or bvu:BVU_3293 or cell:CBR65_00320 | -
Udpmurac(Oyl-L-Ala-D-Gamma-Glu-L-Lys-D-Ala-D-Ala):Undecaprenyl-Phosphate Phospho-N-Acetylmuramoyl-Pentapeptide-Transferase | Undecaprenylphosphate + UDPMurAc(oyl-L-Ala-D-gamma-Glu-L-Lys-D-Ala-D-Ala) ⇌ MurAc(oyl-L-Ala-D-gamma-Glu-L-Lys-D-Ala-D-Ala)-diphospho- undecaprenol + UMP | cytosol | 2.7.8.13 | bvu:BVU_1400 | -
Udp-N-Acetylmuramoyl-L-Alanyl-Gamma-D-Glutamyl-Meso-2,6-Diaminopimeloyl-D-Alanyl-D-Alanine:Undecaprenyl-Phosphate Phospho-N-Acetylmuramoyl-Pentapeptide-Transferase | UDP-N-acetylmuramoyl-L-alanyl-D-glutamyl-6-carboxy-L-lysyl-D-alanyl- D-alanine + Undecaprenylphosphate ⇌ Undecaprenyl-diphospho-N-acetylmuramoyl-L-alanyl-D-glutamyl-meso-2-6-diaminopimeloyl-D-alanyl-D-alanine + UMP | cytosol | 2.7.8.13 | bvu:BVU_1400 | -
Udp-N-Acetyl-D-Glucosamine:Undecaprenyl-Diphospho-N-Acetylmuramoyl-L-Alanyl-Gamma-D-Glutamyl-Meso-2,6-Diaminopimeloyl-D-Alanyl-D-Alanine 4-Beta-N-Acetylglucosaminlytransferase | Undecaprenyl-diphospho-N-acetylmuramoyl-L-alanyl-D-glutamyl-meso-2-6-diaminopimeloyl-D-alanyl-D-alanine + UDP-N-acetylglucosamine ⇌ Undecaprenyl-diphospho-N-acetylmuramoyl--N-acetylglucosamine-L-ala-D-glu-meso-2-6-diaminopimeloyl-D-ala-D-ala + UDP | cytosol | 2.4.1.227 | bvu:BVU_1397 or lxy:O159_16300 | -
Udp-N-Acetyl-D-Glucosamine:N-Acetyl-Alpha-D-Muramyl(Oyl-L-Ala-Gamma-D-Glu-L-Lys-D-Ala-D-Ala)-Diphosphoundecaprenol 4-Beta-N-Acetylglucosaminlytransferase | UDP-N-acetylglucosamine + MurAc(oyl-L-Ala-D-gamma-Glu-L-Lys-D-Ala-D-Ala)-diphospho- undecaprenol ⇌ Undecaprenyl-diphospho-N-acetylmuramoyl-(N-acetylglucosamine)-L-alanyl-gamma-D-glutamyl-L-lysyl-D-alanyl-D-alanine + UDP | cytosol | 2.4.1.227 | bvu:BVU_1397 or lxy:O159_16300 | -
Udp-N-Acetylmuramoyl-L-Alanyl-D-Glutamyl-L-Lysine:Alanyl-D-Alanine Ligase (Adp-Forming) | UDP-N-acetylmuramoyl-L-alanyl-D-glutamyl-L-lysine + ATP + Ala-Ala ⇌ UDP-N-acetylmuramoyl-L-alanyl-D-glutamyl-L-lysyl-D-alanyl-D-alanine + ADP + Phosphate + H+ | cytosol | 6.3.2.10 | hmo:HM1_1592 or net:Neut_0908 or mmc:Mmcs_4665 or bvu:BVU_0516 | -